Path2Models BMID000000141327: Reactions with no subsystem (part 6 of 8)
Organism: Enterobacter aerogenes (strain ATCC 13048 / DSM 30053 / JCM 1235 / KCTC 2190 / NBRC 13534 / NCIMB 10102 / NCTC 10006)
1051 reactions and 793 genes.

733. MNXR61742_i, EC 3.4.11.15, 3.4.11.20, 3.4.11.21, 3.4.11.3, 3.4.11.6, 3.4.18.1, 3.4.21.-, 3.4.21.1, 3.4.21.10, 3.4.21.100, 3.4.21.102, 3.4.21.103, 3.4.21.106, 3.4.21.107, 3.4.21.108, 3.4.21.109, 3.4.21.112, 3.4.21.117, 3.4.21.118, 3.4.21.12, 3.4.21.19, 3.4.21.2, 3.4.21.20, 3.4.21.25, 3.4.21.26, 3.4.21.3, 3.4.21.34, 3.4.21.35, 3.4.21.36, 3.4.21.37, 3.4.21.39, 3.4.21.4, 3.4.21.48, 3.4.21.49, 3.4.21.50, 3.4.21.53, 3.4.21.57, 3.4.21.59, 3.4.21.61, 3.4.21.62, 3.4.21.63, 3.4.21.64, 3.4.21.65, 3.4.21.66, 3.4.21.67, 3.4.21.70, 3.4.21.71, 3.4.21.76, 3.4.21.78, 3.4.21.79, 3.4.21.80, 3.4.21.81, 3.4.21.82, 3.4.21.90, 3.4.21.91, 3.4.21.92, 3.4.21.93, 3.4.21.94, 3.4.21.96, 3.4.21.97, 3.4.21.99, 3.4.22.1, 3.4.22.10, 3.4.22.15, 3.4.22.16, 3.4.22.2, 3.4.22.25, 3.4.22.27, 3.4.22.3, 3.4.22.30, 3.4.22.31, 3.4.22.32, 3.4.22.33, 3.4.22.34, 3.4.22.35, 3.4.22.37, 3.4.22.38, 3.4.22.39, 3.4.22.41, 3.4.22.42, 3.4.22.43, 3.4.22.44, 3.4.22.46, 3.4.22.47, 3.4.22.48, 3.4.22.50, 3.4.22.51, 3.4.22.52, 3.4.22.6, 3.4.22.67, 3.4.22.7, 3.4.22.8, 3.4.23.1, 3.4.23.12, 3.4.23.16, 3.4.23.18, 3.4.23.19, 3.4.23.2, 3.4.23.20, 3.4.23.21, 3.4.23.22, 3.4.23.23, 3.4.23.24, 3.4.23.25, 3.4.23.26, 3.4.23.28, 3.4.23.29, 3.4.23.3, 3.4.23.30, 3.4.23.31, 3.4.23.32, 3.4.23.34, 3.4.23.40, 3.4.23.41, 3.4.23.42, 3.4.23.44, 3.4.23.47, 3.4.23.49, 3.4.23.5, 3.4.24.1, 3.4.24.11, 3.4.24.12, 3.4.24.15, 3.4.24.17, 3.4.24.18, 3.4.24.20, 3.4.24.21, 3.4.24.22, 3.4.24.23, 3.4.24.24, 3.4.24.25, 3.4.24.26, 3.4.24.27, 3.4.24.28, 3.4.24.29, 3.4.24.30, 3.4.24.31, 3.4.24.33, 3.4.24.34, 3.4.24.35, 3.4.24.36, 3.4.24.37, 3.4.24.38, 3.4.24.39, 3.4.24.40, 3.4.24.41, 3.4.24.42, 3.4.24.43, 3.4.24.44, 3.4.24.45, 3.4.24.46, 3.4.24.47, 3.4.24.48, 3.4.24.49, 3.4.24.50, 3.4.24.51, 3.4.24.52, 3.4.24.53, 3.4.24.54, 3.4.24.6, 3.4.24.60, 3.4.24.61, 3.4.24.62, 3.4.24.63, 3.4.24.65, 3.4.24.66, 3.4.24.67, 3.4.24.69, 3.4.24.72, 3.4.24.73, 3.4.24.74, 3.4.24.78, 3.4.24.81, 3.4.24.83, 3.4.24.85, 3.4.25.1, 5.3.4.1
   protein polypeptide chain ⇌ a peptide  (intracellular)
   Genes: MetaCyc_GHNA_4593_MONOMER or MetaCyc_GHNA_434_MONOMER or MetaCyc_GHNA_856_MONOMER or MetaCyc_GHNA_937_MONOMER or MetaCyc_GHNA_3134_MONOMER or MetaCyc_GHNA_4102_MONOMER or MetaCyc_GHNA_4400_MONOMER or MetaCyc_GHNA_4786_MONOMER or MetaCyc_GHNA_1479_MONOMER or MetaCyc_GHNA_1531_MONOMER or MetaCyc_GHNA_1087_MONOMER or MetaCyc_GHNA_2670_MONOMER or MetaCyc_GHNA_2607_MONOMER

734. MNXR61958_i, EC 2.3.2.2
   5-L-glutamyl amino acid + a peptide ⇌ a (5-L-glutamyl)-L-peptide + an L-amino acid  (intracellular)
   Genes: MetaCyc_GHNA_3897_MONOMER or MetaCyc_GHNA_1104_MONOMER

735. MNXR36926_i, EC 3.4.13.9
   L-proline + an L-amino acid ⇌ a dipeptide with proline at carboxy terminal + H2O  (intracellular)
   Genes: MetaCyc_GHNA_1640_MONOMER or MetaCyc_GHNA_3976_MONOMER

736. MNXR61739_i, EC 3.4.11.1, 3.4.11.14, 3.4.11.16, 3.4.11.9, 3.4.16.5, 3.4.17.1, 3.4.17.18, 3.4.17.19
   H2O + a peptide ⇌ an L-amino acid + a peptide  (intracellular)
   Genes: MetaCyc_GHNA_596_MONOMER or MetaCyc_GHNA_3734_MONOMER or MetaCyc_GHNA_1993_MONOMER

737. MNXR61741_i, EC 3.4.11.-, 3.4.11.13, 3.4.11.22, 3.4.11.23
   H2O + protein polypeptide chain ⇌ an L-amino acid + a peptide  (intracellular)
   Genes: MetaCyc_GHNA_154_MONOMER

738. MNXR61746_i, EC 3.4.11.4
   H2O + tripeptide ⇌ an L-amino acid + dipeptide  (intracellular)
   Genes: MetaCyc_GHNA_3373_MONOMER or MetaCyc_GHNA_4109_MONOMER

739. MNXR61756_i, EC 3.4.14.2, 3.4.14.4, 3.4.15.1, 3.4.15.4, 3.4.15.5
   H2O + oligopeptide ⇌ a peptide + dipeptide  (intracellular)
   Genes: MetaCyc_GHNA_3757_MONOMER

740. MNXR61807_i, EC 3.4.24.-, 3.4.24.55, 3.4.24.76, 3.4.24.77
   H2O + protein polypeptide chain ⇌ a peptide  (intracellular)
   Genes: MetaCyc_GHNA_434_MONOMER or MetaCyc_GHNA_856_MONOMER or MetaCyc_GHNA_937_MONOMER or MetaCyc_GHNA_4102_MONOMER or MetaCyc_GHNA_4400_MONOMER or MetaCyc_GHNA_4786_MONOMER

741. MNXR61786_i, EC 3.4.21.89
   H2O + a peptide with a leader sequence ⇌ a leader sequence + a peptide  (intracellular)
   Genes: MetaCyc_GHNA_189_MONOMER

742. MNXR61806_i, EC 3.4.24.32, 3.5.1.28
   H2O + peptidoglycan ⇌ N-acetylmuramate + a peptide  (intracellular)
   Genes: MetaCyc_GHNA_93_MONOMER or MetaCyc_GHNA_320_MONOMER or MetaCyc_GHNA_430_MONOMER or MetaCyc_GHNA_1900_MONOMER or MetaCyc_GHNA_3056_MONOMER

743. MNXR61767_i, EC 3.4.19.3, 3.4.19.6
   H2O + a 5-oxoprolyl-peptide ⇌ a peptide + 5-oxo-L-prolinate  (intracellular)
   Genes: MetaCyc_GHNA_2886_MONOMER

744. MNXR37985_i
   H2O + 4-deoxy-4-formamido-α-L-arabinopyranosyl ditrans,octacis-undecaprenyl phosphate ⇌ 4-amino-4-deoxy-alpha-L-arabinopyranosyl ditrans,octacis-undecaprenyl phosphate + formate  (intracellular)

745. MNXR63857_i, EC 2.4.2.43
   2 4-amino-4-deoxy-alpha-L-arabinopyranosyl ditrans,octacis-undecaprenyl phosphate + Kdo2-lipid A(6-) ⇌ (beta-L-Ara4N)2-(KDO)2-lipid A(2-) + 2 ditrans,octacis-undecaprenyl phosphate  (intracellular)
   Genes: MetaCyc_GHNA_1151_MONOMER

746. MNXR63867_i, EC 2.7.8.30
   UDP + 4-deoxy-4-formamido-α-L-arabinopyranosyl ditrans,octacis-undecaprenyl phosphate ⇌ UDP-4-deoxy-4-formamido-beta-L-arabinose + ditrans,octacis-undecaprenyl phosphate  (intracellular)
   Genes: MetaCyc_GHNA_1154_MONOMER

747. GTP 7,8-8,9-dihydrolase (MNXR2834_i), EC 3.5.4.16
   H2O + GTP ⇌ H(+) + formate + 7,8-dihydroneopterin 3'-triphosphate(4-)  (intracellular)
   Genes: MetaCyc_GHNA_4851_MONOMER
   KEGG R00424

748. MNXR20438_i, EC 5.-.-.-
   7,8-dihydroneopterin 3'-triphosphate(4-) ⇌ 7,8-dihydromonapterin triphosphate  (intracellular)

749. MNXR63939_i
   3 H2O + 7,8-dihydromonapterin triphosphate ⇌ 2 H(+) + 7,8-dihydromonapterin + 3 phosphate  (intracellular)

750. MNXR62226_i, EC 4.1.2.25
   glycolaldehyde + 2-amino-6-(hydroxymethyl)-7,8-dihydropteridin-4-ol ⇌ 7,8-dihydromonapterin  (intracellular)
   Genes: MetaCyc_GHNA_745_MONOMER

751. MNXR62414_i, EC 1.2.1.3
   2 H(+) + NADH(2-) + (2-trans-6-trans)-farnesoate ⇌ (2E,6E)-farnesal + H2O + NAD(+)  (intracellular)
   Genes: MetaCyc_GHNA_4088_MONOMER

752. RXN66-479
   phytenal: C20H38O + NAD(+) + H2O ⇌ phytenate: C20H37O2 + NADH(2-) + 2 H(+)  (intracellular)

753. MNXR61472_i, EC 1.7.2.3
   H2O + 2 ferricytochrome c + trimethylamine ⇌ 2 H(+) + 2 a reduced c-type cytochrome + trimethylamine N-oxide  (intracellular)
   Genes: MetaCyc_GHNA_946_MONOMER

754. MNXR61471_i, EC 1.7.2.2
   7 H(+) + nitrite + 6 a reduced c-type cytochrome ⇌ NH4(+) + 2 H2O + 6 ferricytochrome c  (intracellular)

755. MNXR62554_i, EC 1.7.2.4
   H2O + 2 ferricytochrome c + dinitrogen ⇌ 2 H(+) + 2 a reduced c-type cytochrome + dinitrogen oxide  (intracellular)

756. MNXR62051_i, EC 1.7.2.1
   H2O + nitric oxide + ferricytochrome c ⇌ 2 H(+) + nitrite + a reduced c-type cytochrome  (intracellular)

757. MNXR61914_i, EC 1.9.3.1
   2 H2O + 4 ferricytochrome c ⇌ 4 a reduced c-type cytochrome + dioxygen  (intracellular)
   Genes: MetaCyc_GHNA_4391_MONOMER

758. MNXR62050_i, EC 1.7.2.5
   H2O + 2 ferricytochrome c + dinitrogen oxide ⇌ 2 H(+) + 2 a reduced c-type cytochrome + 2 nitric oxide  (intracellular)
   Genes: MetaCyc_GHNA_329_MONOMER

759. MNXR61999_i, EC 1.1.2.3
   (S)-lactate + 2 ferricytochrome c ⇌ 2 a reduced c-type cytochrome + pyruvate  (intracellular)
   Genes: MetaCyc_GHNA_1260_MONOMER

760. MNXR22557_i
   pyruvate + hydroxylamine ⇌ H2O + pyruvate oxime  (intracellular)

761. MNXR37072_i, EC 4.4.1.-
   H2O + cystine zwitterion ⇌ NH4(+) + pyruvate + 3-disulfanyl-L-alanine zwitterion  (intracellular)
   Genes: MetaCyc_GHNA_3834_MONOMER

762. MNXR24109_i, EC 3.5.4.-
   H2O + [tRNAArg2]-adenosine34 ⇌ NH4(+) + [tRNAArg2]-inosine34  (intracellular)
   Genes: MetaCyc_GHNA_177_MONOMER

763. 2,3-diaminopropanoate ammonia-lyase (adding water; pyruvate-forming) (MNXR1428_i), EC 4.3.1.15
   H(+) + 3-amino-L-alanine + H2O ⇌ 2 NH4(+) + pyruvate  (intracellular)
   Genes: MetaCyc_GHNA_3604_MONOMER
   KEGG R00195

764. MNXR37222_i, EC 2.5.1.61
   4 H(+) + H2O + 4 porphobilinogen(1-) ⇌ 4 H(+) + 4 NH4(+) + hydroxymethylbilane  (intracellular)
   Genes: MetaCyc_GHNA_1602_MONOMER

765. MNXR32575_i, EC 4.2.1.75
   H2O + uroporphyrinogen III(8-) ⇌ hydroxymethylbilane  (intracellular)
   Genes: MetaCyc_GHNA_1601_MONOMER

766. MNXR62280_i, EC 1.4.3.4
   H2O + dioxygen + 5-MeOT ⇌ NH4(+) + hydrogen peroxide + 5-methoxyindoleacetaldehyde  (intracellular)
   Genes: MetaCyc_GHNA_4172_MONOMER

767. MNXR24226_i
   H(+) + NH4(+) ⇌ NH4(+)  (intracellular)

768. MNXR61854_i, EC 4.1.3.3
   pyruvate + N-acetyl-alpha-D-mannosamine ⇌ N-acetylneuraminate  (intracellular)
   Genes: MetaCyc_GHNA_666_MONOMER

769. 3-mercaptopyruvate:cyanide sulfurtransferase (MNXR3449_i), EC 2.8.1.2
   H(+) + pyruvate + isothiocyanic acid ⇌ H(+) + 3-mercaptopyruvate + hydrogen cyanide  (intracellular)
   Genes: MetaCyc_GHNA_152_MONOMER
   KEGG R03106

770. MNXR61613_i, EC 2.7.3.9
   pyruvate + 3'-phospho-L-histidine ⇌ a [protein]-L-histidine + phosphoenolpyruvate  (intracellular)
   Genes: MetaCyc_GHNA_78_MONOMER

771. MNXR61610_i, EC 2.7.1.69
   sucrose + 3'-phospho-L-histidine ⇌ a [protein]-L-histidine + sugar phosphate  (intracellular)
   Genes: MetaCyc_GHNA_3856_MONOMER

772. MNXR62005_i, EC 2.7.1.69
   3'-phospho-L-histidine + alpha-lactose ⇌ lactose 6-phosphate + a [protein]-L-histidine  (intracellular)
   Genes: MetaCyc_GHNA_3856_MONOMER

773. MNXR19579_i, EC 2.7.13.3
   H(+) + a protein N-phospho-L-histidine + ADP ⇌ ATP + a [protein]-L-histidine  (intracellular)
   Genes: MetaCyc_GHNA_405_MONOMER or MetaCyc_GHNA_1389_MONOMER or MetaCyc_GHNA_1487_MONOMER or MetaCyc_GHNA_2540_MONOMER or MetaCyc_GHNA_3168_MONOMER or MetaCyc_GHNA_3713_MONOMER

774. MNXR61446_i, EC 1.1.2.5
   2 H(+) + 2 a reduced cytochrome c-553 + pyruvate ⇌ 2 an oxidized cytochrome c-553 + (R)-lactate  (intracellular)
   Genes: MetaCyc_GHNA_4181_MONOMER

775. MNXR49244_i, EC 1.1.5.-
   pyruvate + an electron-transfer-related quinol ⇌ an electron-transfer-related quinone + (R)-lactate  (intracellular)
   Genes: MetaCyc_GHNA_4181_MONOMER

776. MNXR49865_i, EC 1.1.5.3
   glycerone phosphate + an electron-transfer-related quinol ⇌ an electron-transfer-related quinone + sn-glycerol 3-phosphate(2-)  (intracellular)
   Genes: MetaCyc_GHNA_4916_MONOMER or MetaCyc_GHNA_1089_MONOMER or MetaCyc_GHNA_4914_MONOMER or MetaCyc_GHNA_4915_MONOMER

777. MNXR63548_i, EC 1.14.14.9
   H(+) + H2O + (3,4-dihydroxyphenyl)acetate + FAD ⇌ H(+) + FADH2 + dioxygen + 4-hydroxyphenylacetate  (intracellular)
   Genes: MetaCyc_GHNA_2105_MONOMER

778. superoxide:superoxide oxidoreductase (MNXR4893_i), EC 1.15.1.1
   2 H(+) + 2 superoxide ⇌ hydrogen peroxide + dioxygen  (intracellular)
   Genes: MetaCyc_GHNA_1521_MONOMER or MetaCyc_GHNA_3627_MONOMER or MetaCyc_GHNA_3637_MONOMER
   KEGG R00275

779. MNXR3652_i, EC 1.5.3.2
   H2O + N(alpha)-methyl-L-tryptophan zwitterion + dioxygen ⇌ hydrogen peroxide + formaldehyde + L-tryptophan zwitterion  (intracellular)
   Genes: MetaCyc_GHNA_3320_MONOMER

780. MNXR26467_i, EC 1.7.3.3
   H(+) + urate + H2O + dioxygen ⇌ 5-hydroxyisouric acid + hydrogen peroxide  (intracellular)
   Genes: MetaCyc_GHNA_4216_MONOMER

781. MNXR63782_i, EC 1.4.3.4
   H2O + dioxygen + monoamine ⇌ hydrogen peroxide + aldehyde + an alkylamine  (intracellular)
   Genes: MetaCyc_GHNA_4172_MONOMER

782. MNXR55404_i, EC 1.14.14.5
   H(+) + H2O + glycolaldehyde + flavin mononucleotide + HSO(3)(-) ⇌ 2-hydroxyethane-1-sulfonate + FMNH2 + dioxygen  (intracellular)
   Genes: MetaCyc_GHNA_3119_MONOMER

783. MNXR55407_i, EC 1.14.14.5
   H(+) + butanal + H2O + flavin mononucleotide + HSO(3)(-) ⇌ FMNH2 + dioxygen + butane-1-sulfonate  (intracellular)

784. MNXR61452_i, EC 1.13.11.16
   H(+) + (2Z,4E)-2-hydroxy-6-oxonona-2,4-diene-1,9-dioate ⇌ dioxygen + 3-(2,3-dihydroxyphenyl)propanoate  (intracellular)

785. RXN-13991
   a 7,8-dihydroxy-long-chain acyl-[acp]: + dioxygen + a reduced flavodoxin ⇌ 7-oxoheptanoyl-[acyl-carrier-protein]: + an n-alkanal + 2 H2O + an oxidized flavodoxin  (intracellular)

786. RXN-13834
   acyl-[acyl-carrier protein] + 2 a reduced flavodoxin + 3 dioxygen ⇌ a pimelyl-[acp] + an n-alkanal + 2 an oxidized flavodoxin + 3 H2O + H(+)  (intracellular)

787. RXN-13837
   7-oxoheptanoyl-[acyl-carrier-protein]: + an oxidized flavodoxin + H2O ⇌ a pimelyl-[acp] + a reduced flavodoxin + H(+)  (intracellular)

788. RXN-13836
   a 7-hydroxy-long-chain acyl-[acp]: + a reduced flavodoxin + dioxygen ⇌ a 7,8-dihydroxy-long-chain acyl-[acp]: + an oxidized flavodoxin + H2O  (intracellular)

789. RXN-13835
   acyl-[acyl-carrier protein] + a reduced flavodoxin + dioxygen ⇌ a 7-hydroxy-long-chain acyl-[acp]: + an oxidized flavodoxin + H2O  (intracellular)

790. MNXR63906_i, EC 1.10.3.-
   4 H(+) + 2 H2O + 2 L-glutamine residue ⇌ 4 H(+) + 2 an ubiquinol + dioxygen  (intracellular)
   Genes: MetaCyc_GHNA_4098_MONOMER or MetaCyc_GHNA_4099_MONOMER

791. MNXR62587_i, EC 1.10.3.10, 1.10.3.11
   5 H(+) + 2 H2O + 2 L-glutamine residue ⇌ 5 H(+) + 2 an ubiquinol + dioxygen  (intracellular)
   Genes: MetaCyc_GHNA_4098_MONOMER or MetaCyc_GHNA_4099_MONOMER

792. MNXR63948_i, EC 1.3.5.2, 1.3.99.11
   (S)-dihydroorotate + L-glutamine residue ⇌ an ubiquinol + orotate  (intracellular)
   Genes: MetaCyc_GHNA_3122_MONOMER

793. MNXR63907_i, EC 1.10.3.10
   8 H(+) + 2 H2O + 2 L-glutamine residue ⇌ 8 H(+) + 2 an ubiquinol + dioxygen  (intracellular)
   Genes: MetaCyc_GHNA_2595_MONOMER or MetaCyc_GHNA_2596_MONOMER or MetaCyc_GHNA_2597_MONOMER or MetaCyc_GHNA_2598_MONOMER

794. MNXR63940_i, EC 1.7.99.4
   nitrite + H2O + L-glutamine residue ⇌ an ubiquinol + nitrate  (intracellular)
   Genes: MetaCyc_GHNA_3426_MONOMER or MetaCyc_GHNA_3431_MONOMER or MetaCyc_GHNA_3432_MONOMER or MetaCyc_GHNA_3433_MONOMER or MetaCyc_GHNA_3434_MONOMER or MetaCyc_GHNA_4053_MONOMER or MetaCyc_GHNA_4055_MONOMER or MetaCyc_GHNA_4056_MONOMER

795. MNXR62049_i, EC 1.9.6.1
   nitrite + ferricytochrome ⇌ nitrate + ferrocytochrome  (intracellular)
   Genes: MetaCyc_GHNA_3426_MONOMER or MetaCyc_GHNA_3431_MONOMER or MetaCyc_GHNA_3432_MONOMER or MetaCyc_GHNA_3433_MONOMER or MetaCyc_GHNA_3434_MONOMER or MetaCyc_GHNA_4053_MONOMER or MetaCyc_GHNA_4055_MONOMER or MetaCyc_GHNA_4056_MONOMER

796. MNXR61892_i, EC 3.2.1.108, 3.2.1.23
   H2O + alpha-lactose ⇌ beta-D-glucose + beta-D-galactose  (intracellular)
   Genes: MetaCyc_GHNA_3761_MONOMER

797. MNXR13851_i, EC 3.2.1.28
   beta-D-glucose + alpha-D-glucose ⇌ alpha,alpha-trehalose + H2O  (intracellular)
   Genes: MetaCyc_GHNA_1184_MONOMER or MetaCyc_GHNA_4472_MONOMER

798. MNXR49061_i, EC 3.2.1.21
   beta-D-glucose + a non glucosylated glucose acceptor ⇌ beta-D-glucoside + H2O  (intracellular)
   Genes: MetaCyc_GHNA_4825_MONOMER

799. MNXR20123_i, EC 3.2.1.22
   H2O + beta-melibiose ⇌ beta-D-glucose + alpha-D-galactose  (intracellular)
   Genes: MetaCyc_GHNA_1792_MONOMER

800. MNXR61839_i, EC 3.2.1.86
   H2O + 6-phosphonato-beta-D-glucosyl-(1->4)-D-glucose(2-) ⇌ beta-D-glucose + beta-D-glucose 6-phosphate(2-)  (intracellular)
   Genes: MetaCyc_GHNA_585_MONOMER or MetaCyc_GHNA_1976_MONOMER or MetaCyc_GHNA_3661_MONOMER or MetaCyc_GHNA_4833_MONOMER or MetaCyc_GHNA_120_MONOMER

801. 3-Ketolactose galactohydrolase (MNXR59713_i), EC 3.2.1.23
   H2O + 3'-ketolactose ⇌ beta-D-glucose + 3-keto-beta-D-galactose  (intracellular)
   Genes: MetaCyc_GHNA_3761_MONOMER
   KEGG R04783, R06144

802. MNXR19762_i, EC 3.2.1.33
   beta-D-glucose + a debranched limit dextrin ⇌ a limit dextrin with short branches + H2O  (intracellular)

803. MNXR63669_i, EC 2.4.1.25
   limit dextrin ⇌ a limit dextrin with short branches  (intracellular)
   Genes: MetaCyc_GHNA_1083_MONOMER

804. MNXR27149_i, EC 1.1.1.-
   H(+) + 3-keto-beta-D-galactose + NADPH ⇌ beta-D-galactose + NADP(+)  (intracellular)

805. MNXR22116_i, EC 3.2.1.23
   H2O + XXLG xyloglucan oligosaccharide ⇌ beta-D-galactose + XXXG xyloglucan oligosaccharide  (intracellular)
   Genes: MetaCyc_GHNA_3761_MONOMER

806. MNXR61701_i, EC 3.2.1.23
   H2O + a beta-D-galactoside ⇌ beta-D-galactose + a non galactosylated galactose acceptor  (intracellular)
   Genes: MetaCyc_GHNA_3761_MONOMER

807. MNXR22118_i, EC 3.2.1.23
   2 H2O + XLLG xyloglucan oligosaccharide ⇌ 2 beta-D-galactose + XXXG xyloglucan oligosaccharide  (intracellular)
   Genes: MetaCyc_GHNA_3761_MONOMER

808. MNXR22117_i, EC 3.2.1.23
   H2O + XLXG xyloglucan oligosaccharide ⇌ beta-D-galactose + XXXG xyloglucan oligosaccharide  (intracellular)
   Genes: MetaCyc_GHNA_3761_MONOMER

809. MNXR8754_i, EC 5.1.3.3, 5.1.3.-
   beta-D-galactose ⇌ alpha-D-galactose  (intracellular)
   Genes: MetaCyc_GHNA_4407_MONOMER or MetaCyc_GHNA_2921_MONOMER

810. MNXR21524_i, EC 3.2.1.22
   stachyose + H2O ⇌ alpha-D-galactose + raffinose  (intracellular)
   Genes: MetaCyc_GHNA_1792_MONOMER

811. MNXR6513_i, EC 3.2.1.-, 3.2.1.22
   H2O + raffinose ⇌ sucrose + alpha-D-galactose  (intracellular)
   Genes: MetaCyc_GHNA_1792_MONOMER

812. MNXR62547_i, EC 3.2.1.22
   A + alpha-D-galactose ⇌ H2O + alpha-D-galactoside  (intracellular)
   Genes: MetaCyc_GHNA_1792_MONOMER

813. MNXR20373_i, EC 2.7.1.6
   H(+) + alpha-D-galactose 1-phosphate(2-) + ADP ⇌ ATP + alpha-D-galactose  (intracellular)
   Genes: MetaCyc_GHNA_2922_MONOMER

814. N,N-dimethyl-1,4-phenylenediamine, aniline:NADP+ oxidoreductase (MNXR7361_i), EC 1.7.1.6
   2 H(+) + 4-(dimethylamino)azobenzene + 2 NADPH ⇌ N,N-dimethyl-1,4-phenylenediamine + 2 NADP(+) + aniline  (intracellular)
   Genes: MetaCyc_GHNA_4155_MONOMER
   KEGG R05711

815. S-(hydroxymethyl)glutathione:NADP+ oxidoreductase (MNXR8605_i), EC 1.1.1.284
   H(+) + NADPH + S-formylglutathionate(1-) ⇌ S-(hydroxymethyl)glutathione(1-) + NADP(+)  (intracellular)
   Genes: MetaCyc_GHNA_4129_MONOMER
   KEGG R07140

816. 5,6,7,8-tetrahydropteridine:NADP+ oxidoreductase (MNXR7654_i), EC 1.5.1.34
   H(+) + 6,7-dihydropteridine + NADPH ⇌ 5,6,7,8-tetrahydropteridine + NADP(+)  (intracellular)
   Genes: MetaCyc_GHNA_2746_MONOMER
   KEGG R07355

817. MNXR62759_i
   H(+) + NADPH + 5-dehydro-4-deoxy-D-glucuronate ⇌ 2-dehydro-3-deoxy-D-gluconate + NADP(+)  (intracellular)

818. MNXR20300_i, EC 1.3.1.34
   H(+) + trans-Δ2, cis-Δ4-decadienoyl-CoA + NADPH ⇌ NADP(+) + trans-dec-2-enoyl-CoA  (intracellular)
   Genes: MetaCyc_GHNA_803_MONOMER

819. MNXR22954_i, EC 1.3.1.34
   H(+) + NADP(+) + a trans-3-enoyl-CoA ⇌ a 2-trans-4-cis-dienoyl-CoA + NADPH  (intracellular)
   Genes: MetaCyc_GHNA_803_MONOMER

820. MNXR19759_i, EC 3.2.1.26
   beta-D-fructofuranose + beta-D-glucose 6-phosphate(2-) ⇌ sucrose 6(F)-phosphate(2-) + H2O  (intracellular)
   Genes: MetaCyc_GHNA_3161_MONOMER

821. MNXR22800_i
   2 a biotinylated [BCCP monomer] ⇌ a biotinylated [BCCP dimer]  (intracellular)

822. MNXR63160_i, EC 3.4.11.2
   H2O + 4-hydroxy-2-nonenal-[Cys-Gly] conjugate ⇌ glycine + 4-hydroxy-2-nonenal-[L-Cys] conjugate  (intracellular)
   Genes: MetaCyc_GHNA_3116_MONOMER

823. MNXR36124_i, EC 3.4.11.2
   S-alkyl-L-cysteine + glycine ⇌ a [Cys-Gly]-S-conjugate + H2O  (intracellular)
   Genes: MetaCyc_GHNA_3116_MONOMER

824. MNXR22144_i, EC 3.1.1.32
   H2O + 1-palmitoyl-2-linoleoyl-phosphatidylcholine ⇌ H(+) + palmitate + 2-18:2(9Z,12Z)-lysophosphatidylcholine  (intracellular)

825. MNXR49832_i, EC 2.8.1.7
   L-cysteine zwitterion + a [ThiI sulfur-carrier protein]-L-cysteine ⇌ a [ThiI sulfur-carrier protein]-S-sulfanylcysteine + L-alanine zwitterion  (intracellular)
   Genes: MetaCyc_GHNA_3494_MONOMER or MetaCyc_GHNA_161_MONOMER

826. MNXR24016_i
   a ThiI sulfur-carrier protein + AMP + a thiocarboxy-adenylated-[ThiS-Protein] ⇌ a [ThiI sulfur-carrier protein]-S-sulfanylcysteine + a carboxy-adenylated-[ThiS sulfur-carrier protein]  (intracellular)

827. MNXR24150_i, EC 4.4.1.-
   H2O + 3-sulfino-L-alanine ⇌ L-alanine zwitterion + HSO(3)(-)  (intracellular)
   Genes: MetaCyc_GHNA_423_MONOMER

828. MNXR23192_i
   H(+) + HSO(3)(-) ⇌ HSO(3)(-)  (intracellular)

829. chloride:hydrogen-peroxide oxidoreductase (MNXR56638_i), EC 1.11.1.10, 1.11.1.-
   2 H2O + chloride salt ⇌ H(+) + hydrogen peroxide + A + Cl(-)  (intracellular)
   Genes: MetaCyc_GHNA_2690_MONOMER
   KEGG R00052

830. MNXR61712_i, EC 3.2.1.52
   an N-acetyl-β-D-hexosaminide + H2O ⇌ an N-acetyl-β-D-hexosamine + A  (intracellular)
   Genes: MetaCyc_GHNA_1982_MONOMER or MetaCyc_GHNA_3353_MONOMER

831. MNXR20332_i, EC 5.3.3.8
   a cis-3-enoyl-CoA ⇌ a trans-2-enoyl-CoA  (intracellular)
   Genes: MetaCyc_GHNA_4994_MONOMER

832. MNXR22911_i, EC 4.2.1.119
   H2O + a trans-2-enoyl-CoA ⇌ a (3R)-3-hydroxyacyl-CoA  (intracellular)
   Genes: MetaCyc_GHNA_4171_MONOMER

833. MNXR22956_i, EC 4.2.1.17
   a cis-2-enoyl-CoA + H2O ⇌ a (3R)-3-hydroxyacyl-CoA  (intracellular)
   Genes: MetaCyc_GHNA_4171_MONOMER or MetaCyc_GHNA_4163_MONOMER

834. MNXR9881_i, EC 3.6.1.5
   2 H2O + CTP(3-) ⇌ H(+) + 2 H(+) + CMP + 2 phosphate  (intracellular)
   Genes: MetaCyc_GHNA_1826_MONOMER

835. MNXR63885_i, EC 2.4.1.1
   phosphate + alpha-D-glucose ⇌ alpha-D-glucose 1-phosphate(2-) + alpha-D-glucose  (intracellular)
   Genes: MetaCyc_GHNA_1084_MONOMER or MetaCyc_GHNA_1090_MONOMER

836. MNXR61869_i, EC 3.2.1.1
   H2O + alpha-D-glucose ⇌ alpha-maltopentaose + alpha-D-glucose  (intracellular)
   Genes: MetaCyc_GHNA_1244_MONOMER or MetaCyc_GHNA_4673_MONOMER

837. MNXR61734_i, EC 3.2.1.1, 3.2.1.98
   H2O + alpha-D-glucose ⇌ alpha-maltohexaose + alpha-D-glucose  (intracellular)
   Genes: MetaCyc_GHNA_1244_MONOMER or MetaCyc_GHNA_4673_MONOMER

838. MNXR62020_i, EC 3.2.1.20
   H2O + alpha-D-glucose ⇌ alpha-D-glucose + alpha-D-glucose  (intracellular)
   Genes: MetaCyc_GHNA_794_MONOMER or MetaCyc_GHNA_1322_MONOMER or MetaCyc_GHNA_2543_MONOMER

839. MNXR61970_i, EC 2.4.1.18
   alpha-D-glucose ⇌ glycogen  (intracellular)
   Genes: MetaCyc_GHNA_1094_MONOMER

840. MNXR22897_i, EC 2.4.1.18
   glycogen ⇌ a glucosylated glycogenin  (intracellular)

841. MNXR37145_i, EC 2.4.1.1
   alpha-maltotetraose + alpha-D-glucose 1-phosphate(2-) ⇌ glycogen + phosphate  (intracellular)
   Genes: MetaCyc_GHNA_1084_MONOMER or MetaCyc_GHNA_1090_MONOMER

842. MNXR61973_i, EC 2.4.1.1
   limit dextrin + alpha-D-glucose 1-phosphate(2-) ⇌ glycogen + phosphate  (intracellular)
   Genes: MetaCyc_GHNA_1084_MONOMER or MetaCyc_GHNA_1090_MONOMER

843. MNXR63373_i, EC 2.4.1.18
   alpha-D-glucose ⇌ starch  (intracellular)
   Genes: MetaCyc_GHNA_1094_MONOMER

844. MNXR22478_i, EC 3.2.1.1
   starch + H2O ⇌ a large-branched glucan  (intracellular)
   Genes: MetaCyc_GHNA_1244_MONOMER or MetaCyc_GHNA_4673_MONOMER

845. MNXR61972_i, EC 2.4.1.21
   ADP + alpha-D-glucose ⇌ ADP-D-glucose + alpha-D-glucose  (intracellular)
   Genes: MetaCyc_GHNA_1091_MONOMER

846. MNXR22483_i, EC 2.4.1.25
   a long-linear glucan + alpha-D-glucose ⇌ a short glucan  (intracellular)
   Genes: MetaCyc_GHNA_1083_MONOMER

847. MNXR22480_i, EC 3.2.1.1
   H2O + a long-linear glucan ⇌ a short glucan  (intracellular)
   Genes: MetaCyc_GHNA_1244_MONOMER or MetaCyc_GHNA_4673_MONOMER

848. MNXR14470_i, EC 3.2.1.-, 3.2.1.20, 3.2.1.3
   H2O + nigerose ⇌ 2 alpha-D-glucose  (intracellular)
   Genes: MetaCyc_GHNA_457_MONOMER or MetaCyc_GHNA_1320_MONOMER or MetaCyc_GHNA_1402_MONOMER or MetaCyc_GHNA_1435_MONOMER or MetaCyc_GHNA_2998_MONOMER or MetaCyc_GHNA_4338_MONOMER

849. MNXR14493_i, EC 3.2.1.107, 3.2.1.20, 3.2.1.22, 3.2.1.48, 3.2.1.84
   H2O + alpha-maltose ⇌ 2 alpha-D-glucose  (intracellular)
   Genes: MetaCyc_GHNA_794_MONOMER or MetaCyc_GHNA_1322_MONOMER

850. MNXR19800_i, EC 3.2.1.84
   a 1,3-α-D-glucan ⇌ a 1,3-α-D-glucan + alpha-D-glucose  (intracellular)
   Genes: MetaCyc_GHNA_3003_MONOMER

851. MNXR39737_i, EC 2.4.1.1
   alpha-maltotriose + alpha-D-glucose 1-phosphate(2-) ⇌ alpha-maltotetraose + phosphate  (intracellular)
   Genes: MetaCyc_GHNA_1084_MONOMER or MetaCyc_GHNA_1090_MONOMER

852. MNXR63884_i, EC 3.2.1.33
   H2O + limit dextrin ⇌ alpha-maltotetraose + a debranched limit dextrin  (intracellular)
   Genes: MetaCyc_GHNA_1093_MONOMER

853. MNXR37839_i, EC 2.4.1.1
   alpha-D-glucose 1-phosphate(2-) ⇌ a debranched limit dextrin + phosphate  (intracellular)
   Genes: MetaCyc_GHNA_1084_MONOMER or MetaCyc_GHNA_1090_MONOMER

854. MNXR37560_i, EC 2.4.1.1
   a linear malto-oligosaccharide + phosphate ⇌ a linear malto-oligosaccharide + alpha-D-glucose 1-phosphate(2-)  (intracellular)
   Genes: MetaCyc_GHNA_1084_MONOMER or MetaCyc_GHNA_1090_MONOMER

855. MNXR37629_i, EC 2.4.1.1
   a long-linear glucan + phosphate ⇌ a long-linear glucan + alpha-D-glucose 1-phosphate(2-)  (intracellular)
   Genes: MetaCyc_GHNA_1084_MONOMER or MetaCyc_GHNA_1090_MONOMER

856. MNXR21002_i, EC 3.1.1.1
   H(+) + methanol + indole-3-acetate ⇌ methyl indole-3-acetate + H2O  (intracellular)
   Genes: MetaCyc_GHNA_4121_MONOMER or MetaCyc_GHNA_4852_MONOMER

857. MNXR62209_i, EC 3.1.1.1
   H2O + methyl (-)-jasmonate ⇌ H(+) + methanol + jasmonate  (intracellular)
   Genes: MetaCyc_GHNA_4121_MONOMER or MetaCyc_GHNA_4852_MONOMER

858. MNXR24752_i, EC 3.1.1.1
   H(+) + methanol + salicylate ⇌ methyl salicylate + H2O  (intracellular)
   Genes: MetaCyc_GHNA_4121_MONOMER or MetaCyc_GHNA_4852_MONOMER

859. MNXR61487_i, EC 2.1.1.63
   a DNA containing 6-O-methylguanine + peptidyl-cysteine ⇌ DNA (without 6-O-methylguanine) + a protein-S-methyl-L-cysteine  (intracellular)
   Genes: MetaCyc_GHNA_3694_MONOMER or MetaCyc_GHNA_4900_MONOMER

860. MNXR37677_i, EC 2.4.2.1
   purine ribonucleoside + arsenate(2-) ⇌ ribose-1-arsenate + purine nucleobase  (intracellular)
   Genes: MetaCyc_GHNA_2165_MONOMER

861. RXN-14029
   a purine 2'-deoxyribonucleoside: + phosphate ⇌ purine nucleobase + 2-deoxy-alpha-D-ribose 1-phosphate(2-)  (intracellular)
   Genes: MetaCyc_GHNA_2165_MONOMER

862. MNXR37237_i, EC 2.4.2.1
   purine ribonucleoside + phosphate ⇌ alpha-D-ribose 1-phosphate(2-) + purine nucleobase  (intracellular)
   Genes: MetaCyc_GHNA_2165_MONOMER

863. MNXR55873_i
   H(+) + ADP + alpha-D-ribose 1,5-bisphosphate ⇌ alpha-D-ribose 1-phosphate(2-) + ATP  (intracellular)

864. MNXR24137_i, EC 3.2.2.27
   uracil + an AP(apurinic or apyrimidinic) site created by glycosylic bond cleavage ⇌ a DNA with uracil  (intracellular)
   Genes: MetaCyc_GHNA_199_MONOMER

865. MNXR22505_i, EC 4.3.2.1
   L-canavanine + fumarate(2-) ⇌ canavaninosuccinate  (intracellular)
   Genes: MetaCyc_GHNA_1549_MONOMER

866. MNXR24214_i, EC 3.1.3.-
   H2O + 6-phosphonatooxy-D-gluconate ⇌ D-gluconate + phosphate  (intracellular)
   Genes: MetaCyc_GHNA_304_MONOMER or MetaCyc_GHNA_1433_MONOMER

867. MNXR57496_i, EC 1.11.1.11
   H(+) + ascorbate + L-dehydroascorbate ⇌ 2 Ascorbate radical  (intracellular)

868. MNXR56782_i, EC 1.11.1.11
   2 H2O + 2 Ascorbate radical ⇌ 2 H(+) + 2 ascorbate + hydrogen peroxide  (intracellular)

869. MNXR22154_i, EC 1.11.1.11
   H(+) + 2 ascorbate + hydrogen peroxide ⇌ ascorbate + 2 H2O + L-dehydroascorbate  (intracellular)

870. MNXR22392_i
   H(+) + H2O + L-dehydroascorbate ⇌ dehydroascorbate (bicyclic form)  (intracellular)

871. MNXR22391_i
   H(+) + 2,3-diketogulonate ⇌ dehydroascorbate (bicyclic form)  (intracellular)

872. MNXR22393_i
   3 H(+) + L-threonate + oxalate(2-) ⇌ hydrogen peroxide + dehydroascorbate (bicyclic form)  (intracellular)

873. MNXR22397_i
   3 H(+) + cyclic-2,3-O-oxalyl-L-threonate ⇌ dehydroascorbate (bicyclic form)  (intracellular)

874. MNXR62278_i, EC 3.4.16.4
   H(+) + a peptidoglycan with D,D cross-link (S. aureus) + 4 D-alanine zwitterion + Undecaprenyl diphosphate ⇌ 2 a peptidoglycan dimer (S. aureus) + 3 H2O  (intracellular)
   Genes: MetaCyc_GHNA_881_MONOMER or MetaCyc_GHNA_2822_MONOMER or MetaCyc_GHNA_3021_MONOMER or MetaCyc_GHNA_4731_MONOMER

875. MNXR19851_i, EC 3.4.16.4
   D-alanine zwitterion + a N-acetylglucosamine--N-acetylmuramyl-(tetrapeptide) pyrophosphoryl-undecaprenol ⇌ a lipid II + H2O  (intracellular)
   Genes: MetaCyc_GHNA_881_MONOMER or MetaCyc_GHNA_2822_MONOMER or MetaCyc_GHNA_3021_MONOMER or MetaCyc_GHNA_4731_MONOMER

876. MNXR62358_i, EC 3.4.16.4
   H(+) + a peptidoglycan with D,D cross-link (E. faecium) + 4 D-alanine zwitterion + Undecaprenyl diphosphate ⇌ 2 a peptidoglycan dimer (E. faeciums) + 3 H2O  (intracellular)
   Genes: MetaCyc_GHNA_881_MONOMER or MetaCyc_GHNA_2822_MONOMER or MetaCyc_GHNA_3021_MONOMER or MetaCyc_GHNA_4731_MONOMER

877. MNXR62348_i, EC 3.4.16.4
   a peptidoglycan dimer (meso-diaminopimelate containing) + 2 H2O ⇌ a peptidoglycan with D,D cross-links (meso-diaminopimelate containing) + 2 D-alanine zwitterion + Undecaprenyl diphosphate  (intracellular)
   Genes: MetaCyc_GHNA_881_MONOMER or MetaCyc_GHNA_2822_MONOMER or MetaCyc_GHNA_3021_MONOMER or MetaCyc_GHNA_4731_MONOMER

878. MNXR19855_i, EC 3.4.17.13
   D-alanine zwitterion + N-Acetyl-D-glucosaminyl-N-acetylmuramoyl-L-Ala-D-glutamyl-6-carboxy-L-lysine ⇌ N-Acetyl-D-glucosaminyl-N-acetylmuramoyl-L-Ala-D-glutamyl-6-carboxy-L-lysyl-D-alanine + H2O  (intracellular)
   Genes: MetaCyc_GHNA_4475_MONOMER

879. MNXR26737_i, EC 3.4.17.13
   H2O + L-alanyl-gamma-D-glutamyl-meso-diaminopimelate-D-alanine ⇌ L-alanyl-gamma-D-glutamyl-meso-diaminopimelate + D-alanine zwitterion  (intracellular)
   Genes: MetaCyc_GHNA_4475_MONOMER

880. MNXR26670_i
   L-alanyl-D-glutamate + meso-2,6-diaminopimelic acid dizwitterion ⇌ L-alanyl-gamma-D-glutamyl-meso-diaminopimelate + H2O  (intracellular)
   Genes: MetaCyc_GHNA_4231_MONOMER

881. D-Ala-D-Ala dipeptidase (MNXR612_i), EC 3.4.13.22, 3.4.17.14
   H2O + D-alanyl-D-alanine ⇌ 2 D-alanine zwitterion  (intracellular)
   Genes: MetaCyc_GHNA_268_MONOMER
   KEGG R07651

882. MNXR49867_i
   peptidoglycan tetrapeptide, glycan chain 1 + peptidoglycan tetrapeptide, glycan chain 2 ⇌ peptidoglycan DAP-DAP crosslink + D-alanine zwitterion  (intracellular)
   Genes: MetaCyc_GHNA_3000_MONOMER or MetaCyc_GHNA_4697_MONOMER

883. MNXR21182_i
   4 H2O + 2 a peptidoglycan dimer (mycobacteria) ⇌ H(+) + a peptidoglycan with D,D cross-links (mycobacteria) + 4 D-alanine zwitterion + ω, mono-trans,octa-cis-decaprenyl diphosphate  (intracellular)